One subsystem of m1GEM (ssbio/Alveolar-Macrophage), a genome-scale metabolic model of Homo sapiens: 21 reactions and 13 genes.

- (13Z)-docosenoyl-CoA + FAD -> FADH2 + trans,cis-2,13-docosadienoyl-CoA in the mitochondria. MAR03218 (EC 1.3.8.7, 1.3.8.8, 1.3.8.9, 1.3.99.-), encoded by ACADVL or ACADL or ACADM.
- H2O + trans,cis-2,13-docosadienoyl-CoA -> 3(S)-hydroxy-13-cis-docosenoyl-CoA in the mitochondria. MAR03219 (EC 4.2.1.17), encoded by HADHA and EHHADH and ECHS1.
- 3(S)-hydroxy-13-cis-docosenoyl-CoA + NAD+ -> 3-oxo-13cis-docosenoyl-CoA + H+ + NADH in the mitochondria. MAR03220 (EC 1.1.1.35, 1.1.1.211), encoded by HSD17B10 and HADHA and HADH.
- 3-oxo-13cis-docosenoyl-CoA + CoA -> (11Z)-eicosenoyl-CoA + acetyl-CoA in the mitochondria. MAR03221 (EC 2.3.1.16, 1.1.1.211), encoded by HADHA and HADHB and ACAA2.
- (11Z)-eicosenoyl-CoA + FAD -> FADH2 + trans,cis-2,11-eicosadienoyl-CoA in the mitochondria. MAR03222 (EC 1.3.8.7, 1.3.8.8, 1.3.8.9, 1.3.99.-), encoded by ACADVL or ACADL or ACADM.
- H2O + trans,cis-2,11-eicosadienoyl-CoA -> 3(S)-hydroxy-11-cis-eicosenoyl-CoA in the mitochondria. MAR03223 (EC 4.2.1.17), encoded by HADHA and EHHADH and ECHS1.
- 3(S)-hydroxy-11-cis-eicosenoyl-CoA + NAD+ -> 3-oxo-11-cis-eicosenoyl-CoA + H+ + NADH in the mitochondria. MAR03224 (EC 1.1.1.35, 1.1.1.211), encoded by HSD17B10 and HADHA and HADH.
- 3-oxo-11-cis-eicosenoyl-CoA + CoA -> acetyl-CoA + oleoyl-CoA in the mitochondria. MAR03225 (EC 2.3.1.16, 1.1.1.211), encoded by HADHA and HADHB and ACAA2.
- FAD + oleoyl-CoA -> FADH2 + trans,cis-octadeca-2,9-dienoyl-CoA in the mitochondria. MAR03226 (EC 1.3.8.7, 1.3.8.8, 1.3.8.9, 1.3.99.-), encoded by ACADVL or ACADL or ACADM.
- H2O + trans,cis-octadeca-2,9-dienoyl-CoA -> (S)-3-hydroxyoleyleoyl-CoA in the mitochondria. MAR03227 (EC 4.2.1.17), encoded by HADHA and EHHADH and ECHS1.
- (S)-3-hydroxyoleyleoyl-CoA + NAD+ -> 3-oxooleoyl-CoA + H+ + NADH in the mitochondria. MAR03228 (EC 1.1.1.35, 1.1.1.211), encoded by HSD17B10 and HADHA and HADH.
- 3-oxooleoyl-CoA + CoA -> 7-hexadecenoyl-CoA + acetyl-CoA in the mitochondria. MAR03229 (EC 2.3.1.16, 1.1.1.211), encoded by HADHA and HADHB and ACAA2.
- 7-hexadecenoyl-CoA + FAD -> FADH2 + trans,cis-hexadeca-2,7-dienoyl-CoA in the mitochondria. MAR03230 (EC 1.3.8.7, 1.3.8.8, 1.3.8.9, 1.3.99.-), encoded by ACADVL or ACADL or ACADM. PMID 1047780, 8973539, 11135616.
- H2O + trans,cis-hexadeca-2,7-dienoyl-CoA -> (S)-3-hydroxy-7-hexadecenoyl-CoA in the mitochondria. MAR03231 (EC 4.2.1.17), encoded by HADHA and EHHADH and ECHS1. PMID 9920399, 10407780, 9568246, 7923814.
- (S)-3-hydroxy-7-hexadecenoyl-CoA + NAD+ -> 3-oxo-7-hexadecenoyl-CoA + H+ + NADH in the mitochondria. MAR03232 (EC 1.1.1.35, 1.1.1.211), encoded by HSD17B10 and HADHA and HADH. PMID 7923814, 8319713, 11427448, 9920399.
- 3-oxo-7-hexadecenoyl-CoA + CoA -> 5-tetradecenoyl-CoA + acetyl-CoA in the mitochondria. MAR03233 (EC 2.3.1.16, 1.1.1.211), encoded by HADHA and HADHB and ACAA2. PMID 7923814, 9920399, 9568246.
- 5-tetradecenoyl-CoA + FAD -> FADH2 + trans,cis-myristo-2,5-dienoyl-CoA in the mitochondria. MAR03234 (EC 1.3.8.7, 1.3.8.8, 1.3.8.9, 1.3.99.-), encoded by ACADVL or ACADL or ACADM. PMID 1047780, 8973539, 11135616.
- H2O + trans,cis-myristo-2,5-dienoyl-CoA -> cis-(3S)-hydroxytetradec-5-enoyl-CoA in the mitochondria. MAR03235 (EC 4.2.1.17), encoded by HADHA and EHHADH and ECHS1. PMID 9568246, 7923814, 9920399, 10407780.
- cis-(3S)-hydroxytetradec-5-enoyl-CoA + NAD+ -> 3-oxomyrist-5-enoyl-CoA + H+ + NADH in the mitochondria. MAR03236 (EC 1.1.1.35, 1.1.1.211), encoded by HSD17B10 and HADHA and HADH. PMID 8319713, 11427448, 9920399, 7923814.
- 3-oxomyrist-5-enoyl-CoA + CoA -> (3Z)-dodecenoyl-CoA + acetyl-CoA in the mitochondria. MAR03237 (EC 2.3.1.16, 1.1.1.211), encoded by HADHA and HADHB and ACAA2. PMID 9920399, 9568246, 7923814.
- (2E)-dodecenoyl-CoA <-> (3Z)-dodecenoyl-CoA in the mitochondria. 3-cis-Dodecenoyl-CoA delta3-cis-delta2-trans-isomerase (EC 5.3.3.8, 5.3.3.-), encoded by ECH1 or ECI1 or ECI2. PMID 8486162.

Genes: ACADVL, ACADL, ACADM, HADHA, EHHADH, ECHS1, HSD17B10, HADH, HADHB, ACAA2, ECH1, ECI1, ECI2

Subsystem: Beta oxidation of unsaturated fatty acids (n-9) (mitochondrial)